One subsystem of Lactobacillus helveticus DSM 20075 = CGMCC 1.1877 (Tjmoutinho/Lactobacillus), a genome-scale metabolic model of Lactobacillus helveticus DSM 20075 = CGMCC 1.1877: 9 reactions and 8 genes.
The model file names no subsystems; reactions are grouped by the subsystem or pathway that their identifiers have in BiGG, VMH, KEGG or MetaCyc, so a group may be only a fragment of its pathway.

1. L-ornithine carboxy-lyase (putrescine-forming), EC 4.1.1.17
   Ornithine + H+ => CO2 + Putrescine  (cytosol)
   Genes: 585520_._12_._peg_._496

2. L-glutamate 5-semialdehyde dehydratase (spontaneous)
   L-Glutamate5-semialdehyde => H2O + H+ + 1-Pyrroline-5-carboxylate  (cytosol)

3. gamma-glutamyl-gamma aminobutyric acid dehydrogenase, EC 1.2.1.-
   H2O + NADP + gamma-glutamyl-gamma-butyraldehyde => NADPH + 2 H+ + gamma-Glutamyl-GABA  (cytosol)
   Genes: 585520_._12_._peg_._210

4. L-Arginine iminohydrolase, EC 3.5.3.6
   H2O + L-Arginine => NH3 + Citrulline  (cytosol)
   Genes: (585520_._12_._peg_._956 or 585520_._12_._peg_._957 or 585520_._12_._peg_._958) or (585520_._12_._peg_._956 or 585520_._12_._peg_._957 or 585520_._12_._peg_._958)

5. 4-Guanidinobutanamide amidohydrolase, EC 3.5.1.4
   H2O + 4-Guanidinobutanamide => NH3 + 4-Guanidinobutanoate  (cytosol)
   Genes: 585520_._12_._peg_._293

6. 4-aminobutanal:NAD+ 1-oxidoreductase, EC 1.2.1.-, 1.2.1.19, 1.2.1.3
   H2O + NAD + 4-Aminobutanal => NADH + 2 H+ + GABA  (cytosol)
   Genes: 585520_._12_._peg_._210

7. rxn05126, EC 1.2.1.-
   H2O + NAD + gamma-glutamyl-gamma-butyraldehyde => NADH + 2 H+ + gamma-Glutamyl-GABA  (cytosol)
   Genes: 585520_._12_._peg_._210

8. N2-succinyl-L-arginine iminohydrolase (decarboxylating), EC 2.6.1.69, 3.5.3.23
   2 H2O + 2 H+ + N2-Succinyl-L-arginine => CO2 + 2 NH3 + N2-Succinyl-L-ornithine  (cytosol)
   Genes: 585520_._12_._peg_._956 or 585520_._12_._peg_._957 or 585520_._12_._peg_._958

9. Carbamoyl-phosphate:L-ornithine carbamoyltransferase, EC 2.1.3.3
   Ornithine + Carbamoylphosphate => Phosphate + H+ + Citrulline  (cytosol)
   Genes: 585520_._12_._peg_._953 or 585520_._12_._peg_._954

Subsystem: Arginine and proline metabolism